# Cardiolipin Biosynthesis CL(16:0/18:1(11Z)/20:1(11Z)/22:1(13Z)) (SMP0098548, PW099571)

Organism: Drosophila melanogaster
Category: Metabolic

## Summary
Cardiolipin (CL) is an important component of the inner mitochondrial membrane where it constitutes about 20% of the total lipid composition. It is essential for the optimal function of numerous enzymes that are involved in mitochondrial energy metabolism (Wikipedia). Cardiolipin biosynthesis occurs mainly in the mitochondria, but there also exists an alternative synthesis route for CDP-diacylglycerol that takes place in the endoplasmic reticulum. This second route may supplement this pathway. All membrane-localized enzymes are coloured dark green in the image. First, dihydroxyacetone phosphate (or glycerone phosphate) from glycolysis is used by the cytosolic enzyme glycerol-3-phosphate dehydrogenase [NAD(+)] to synthesize sn-glycerol 3-phosphate. Second, the mitochondrial outer membrane enzyme glycerol-3-phosphate acyltransferase esterifies an acyl-group to the sn-1 position of sn-glycerol 3-phosphate to form 1-acyl-sn-glycerol 3-phosphate (lysophosphatidic acid or LPA). Third, the enzyme 1-acyl-sn-glycerol-3-phosphate acyltransferase converts LPA into phosphatidic acid (PA or 1,2-diacyl-sn-glycerol 3-phosphate) by esterifying an acyl-group to the sn-2 position of the glycerol backbone. PA is then transferred to the inner mitochondrial membrane to continue cardiolipin synthesis. Fourth, magnesium-dependent phosphatidate cytidylyltransferase catalyzes the conversion of PA into CDP-diacylglycerol. Fifth, CDP-diacylglycerol--glycerol-3-phosphate 3-phosphatidyltransferase synthesizes phosphatidylglycerophosphate (PGP). Sixth, phosphatidylglycerophosphatase and protein-tyrosine phosphatase dephosphorylates PGP to form phosphatidylglycerol (PG). Last, cardiolipin synthase catalyzes the synthesis of cardiolipin by transferring a phosphatidyl group from a second CDP-diacylglycerol to PG. It requires a divalent metal cation cofactor.

## Proteins
Phosphatidate cytidylyltransferase (CdsA-RA, B6IDT4); BcDNA.GH07066 (mino, Q9Y137); 1-acyl-sn-glycerol-3-phosphate acyltransferase (Agpat1, Q9VYJ4); Glycerol-3-phosphate dehydrogenase [NAD(+)], cytoplasmic (Gpdh, Q9VML0); CDP-diacylglycerol--glycerol-3-phosphate 3-phosphatidyltransferase (PL D, Q9VE36); Phosphatidylglycerophosphatase and protein-tyrosine phosphatase 1 (PTPMT1, Q9VCI6); Probable cardiolipin synthase (CMP-forming) (CLS, Q9VBN4)

## Metabolites
CDP-DG(16:0/18:1(11Z)); CDP-DG(20:1(11Z)/22:1(13Z)); CL(16:0/18:1(11Z)/20:1(11Z)/22:1(13Z)); Coenzyme A; Cytidine monophosphate; Cytidine triphosphate; Dihydroxyacetone phosphate; Glycerol 3-phosphate; Hydrogen Ion; LPA(16:0/0:0); NAD; NADH; PA(16:0/18:1(11Z)); PG(16:0/18:1(11Z)); PGP(16:0/18:1(11Z)); Palmityl-CoA; Phosphate; Pyrophosphate; Water; cis-Vaccenoyl-CoA

## Reactions
1. NADH + Dihydroxyacetone phosphate + Hydrogen Ion => NAD + Glycerol 3-phosphate; catalyst: Glycerol-3-phosphate dehydrogenase [NAD(+)], cytoplasmic (Gpdh)
2. Palmityl-CoA + Glycerol 3-phosphate => Coenzyme A + LPA(16:0/0:0); catalyst: BcDNA.GH07066 (mino)
3. LPA(16:0/0:0) + cis-Vaccenoyl-CoA => Coenzyme A + PA(16:0/18:1(11Z)); catalyst: 1-acyl-sn-glycerol-3-phosphate acyltransferase (Agpat1)
4. Transport: PA(16:0/18:1(11Z)) [Mitochondrial Outer Membrane] => PA(16:0/18:1(11Z)) [Mitochondrial Inner Membrane]
5. Cytidine triphosphate + PA(16:0/18:1(11Z)) => CDP-DG(16:0/18:1(11Z)) + Pyrophosphate; catalyst: Phosphatidate cytidylyltransferase (CdsA-RA); EC 2.7.7.41
6. CDP-DG(16:0/18:1(11Z)) + Glycerol 3-phosphate => Cytidine monophosphate + PGP(16:0/18:1(11Z)); catalyst: CDP-diacylglycerol--glycerol-3-phosphate 3-phosphatidyltransferase (PL D); EC 2.7.8.5
7. Water + PGP(16:0/18:1(11Z)) => PG(16:0/18:1(11Z)) + Phosphate; catalyst: Phosphatidylglycerophosphatase and protein-tyrosine phosphatase 1 (PTPMT1)
8. CDP-DG(20:1(11Z)/22:1(13Z)) + PG(16:0/18:1(11Z)) => Cytidine monophosphate + CL(16:0/18:1(11Z)/20:1(11Z)/22:1(13Z)); catalyst: Probable cardiolipin synthase (CMP-forming) (CLS)

## Linked pathways
Glycolysis via Dihydroxyacetone phosphate